Cardiolipin Biosynthesis CL(16:0/18:1(9Z)/18:1(9Z)/18:1(9Z)) (SMP0081011, PW082027)

Organism: Arabidopsis thaliana
Category: Metabolite Pathway / Metabolic

Summary:
Cardiolipin (CL) is an important component of the inner mitochondrial membrane, and it is essential for the optimal function of numerous enzymes that are involved in mitochondrial energy metabolism (Wikipedia). Cardiolipin biosynthesis occurs mainly in the mitochondria. All membrane-localized enzymes are coloured dark green in the image. First, dihydroxyacetone phosphate (or glycerone phosphate) from glycolysis is used by the chloroplastic enzyme glycerol-3-phosphate dehydrogenase [NAD(+)] to synthesize sn-glycerol 3-phosphate. Second, the mitochondrial enzyme glycerol-3-phosphate acyltransferase esterifies an acyl-group to the sn-1 position of sn-glycerol 3-phosphate to form 1-acyl-sn-glycerol 3-phosphate (lysophosphatidic acid or LPA). Third, the enzyme 1-acyl-sn-glycerol-3-phosphate acyltransferase converts LPA into phosphatidic acid (PA or 1,2-diacyl-sn-glycerol 3-phosphate) by esterifying an acyl-group to the sn-2 position of the glycerol backbone. PA is then transferred to the inner mitochondrial membrane to continue cardiolipin synthesis. Fourth, magnesium-dependent phosphatidate cytidylyltransferase catalyzes the conversion of PA into CDP-diacylglycerol. Fifth, CDP-diacylglycerol--glycerol-3-phosphate 3-phosphatidyltransferase synthesizes phosphatidylglycerophosphate (PGP). Sixth, phosphatidylglycerophosphatase and protein-tyrosine phosphatase dephosphorylates PGP to form phosphatidylglycerol (PG). Last, cardiolipin synthase catalyzes the synthesis of cardiolipin by transferring a phosphatidyl group from a second CDP-diacylglycerol to PG. It requires a divalent metal cation cofactor.

Steps:
1. NADH + Dihydroxyacetone phosphate + Hydrogen Ion => NAD + Glycerol 3-phosphate; enzyme: Glycerol-3-phosphate dehydrogenase [NAD(+)], chloroplastic (DHAPRD)
2. Palmityl-CoA + Glycerol 3-phosphate => Coenzyme A + LPA(16:0/0:0); enzyme: glycerol-3-phosphate acyltransferase 1 (GPAT1)
3. Oleoyl-CoA + LPA(16:0/0:0) => Coenzyme A + PA(16:0/18:1(9Z)); enzyme: 1-acyl-sn-glycerol-3-phosphate acyltransferase 3 (LPAT3)
4. Transport: PA(16:0/18:1(9Z)) [Mitochondrial Outer Membrane] => PA(16:0/18:1(9Z)) [Mitochondrial Inner Membrane]
5. PA(16:0/18:1(9Z)) + Cytidine triphosphate => CDP-DG(16:0/18:1(9Z)) + Pyrophosphate; enzyme: Phosphatidate cytidylyltransferase 1 (CDS1); EC 2.7.7.41
6. CDP-DG(16:0/18:1(9Z)) + Glycerol 3-phosphate => Cytidine monophosphate + PGP(16:0/18:1(9Z)); enzyme: CDP-diacylglycerol--glycerol-3-phosphate 3-phosphatidyltransferase 1, chloroplastic (PGP1); EC 2.7.8.5
7. Water + PGP(16:0/18:1(9Z)) => PG(16:0/18:1(9Z)) + Phosphate; enzyme: Putative dual specificity protein phosphatase DSP8 (AT2G35680)
8. CDP-DG(18:1(9Z)/18:1(9Z)) + PG(16:0/18:1(9Z)) => Cytidine monophosphate + CL(16:0/18:1(9Z)/18:1(9Z)/18:1(9Z)); enzyme: Cardiolipin synthase (CMP-forming), mitochondrial (CLS)

Linked pathways:
Glycolysis via Dihydroxyacetone phosphate

Proteins:
Cardiolipin synthase (CMP-forming), mitochondrial (CLS, Q93YW7); Phosphatidate cytidylyltransferase 1 (CDS1, O04928); 1-acyl-sn-glycerol-3-phosphate acyltransferase 3 (LPAT3, Q9SYC8); Putative dual specificity protein phosphatase DSP8 (AT2G35680, Q9ZQP1); glycerol-3-phosphate acyltransferase 1 (GPAT1, Q9SHJ5); CDP-diacylglycerol--glycerol-3-phosphate 3-phosphatidyltransferase 1, chloroplastic (PGP1, O80952); Glycerol-3-phosphate dehydrogenase [NAD(+)] 1, chloroplastic (DHAPRD, Q9SCX9)

Metabolites:
CDP-DG(16:0/18:1(9Z)); CDP-DG(18:1(9Z)/18:1(9Z)); CL(16:0/18:1(9Z)/18:1(9Z)/18:1(9Z)); Coenzyme A; Cytidine monophosphate; Cytidine triphosphate; Dihydroxyacetone phosphate; Glycerol 3-phosphate; Hydrogen Ion; LPA(16:0/0:0); NAD; NADH; Oleoyl-CoA; PA(16:0/18:1(9Z)); PG(16:0/18:1(9Z)); PGP(16:0/18:1(9Z)); Palmityl-CoA; Phosphate; Pyrophosphate; Water

References:
PMID 22409430, PMID 22303259, PMID 9628582, PMID 27862469, PMID 14593172, PMID 12897259, PMID 11130712, PMID 14993207, PMID 9085581, PMID 12068104, PMID 10617197